Cardiolipin Biosynthesis CL(22:5(4Z,7Z,10Z,13Z,16Z)/22:5(7Z,10Z,13Z,16Z,19Z)/22:5(7Z,10Z,13Z,16Z,19Z)/16:0) (SMP0095468, PW096489)

Organism: Rattus norvegicus
Category: Metabolic

Steps
1. NADH + Dihydroxyacetone phosphate + Hydrogen Ion => NAD + Glycerol 3-phosphate; catalysed by Glycerol-3-phosphate dehydrogenase [NAD(+)], cytoplasmic (Gpd1l)
2. Osbondoyl-CoA + Glycerol 3-phosphate => Coenzyme A + LPA(22:5(4Z,7Z,10Z,13Z,16Z)/0:0); catalysed by Glycerol-3-phosphate acyltransferase 2, mitochondrial (Gpat2)
3. Clupanodonoyl-CoA + LPA(22:5(4Z,7Z,10Z,13Z,16Z)/0:0) => Coenzyme A + PA(22:5(4Z,7Z,10Z,13Z,16Z)/22:5(7Z,10Z,13Z,16Z,19Z)); catalysed by 1-acylglycerol-3-phosphate O-acyltransferase 1
4. Transport: PA(22:5(4Z,7Z,10Z,13Z,16Z)/22:5(7Z,10Z,13Z,16Z,19Z)) [Mitochondrial Outer Membrane] => PA(22:5(4Z,7Z,10Z,13Z,16Z)/22:5(7Z,10Z,13Z,16Z,19Z)) [Mitochondrial Inner Membrane]
5. Cytidine triphosphate + PA(22:5(4Z,7Z,10Z,13Z,16Z)/22:5(7Z,10Z,13Z,16Z,19Z)) => Pyrophosphate + CDP-DG(22:5(4Z,7Z,10Z,13Z,16Z)/22:5(7Z,10Z,13Z,16Z,19Z)); catalysed by Phosphatidate cytidylyltransferase (Cds2); EC 2.7.7.41
6. CDP-DG(22:5(4Z,7Z,10Z,13Z,16Z)/22:5(7Z,10Z,13Z,16Z,19Z)) + Glycerol 3-phosphate => Cytidine monophosphate + PGP(22:5(4Z,7Z,10Z,13Z,16Z)/22:5(7Z,10Z,13Z,16Z,19Z)); catalysed by CDP-diacylglycerol--glycerol-3-phosphate 3-phosphatidyltransferase (Pgs1); EC 2.7.8.5
7. Water + PGP(22:5(4Z,7Z,10Z,13Z,16Z)/22:5(7Z,10Z,13Z,16Z,19Z)) => Phosphate + PG(22:5(4Z,7Z,10Z,13Z,16Z)/22:5(7Z,10Z,13Z,16Z,19Z)); catalysed by Phosphatidylglycerophosphatase and protein-tyrosine phosphatase 1 (Ptpmt1)
8. PG(22:5(4Z,7Z,10Z,13Z,16Z)/22:5(7Z,10Z,13Z,16Z,19Z)) + CDP-DG(22:5(7Z,10Z,13Z,16Z,19Z)/16:0) => Cytidine monophosphate + CL(22:5(4Z,7Z,10Z,13Z,16Z)/22:5(7Z,10Z,13Z,16Z,19Z)/22:5(7Z,10Z,13Z,16Z,19Z)/16:0); catalysed by Cardiolipin synthase (CMP-forming) (Crls1)

Linked pathways
Glycolysis via Dihydroxyacetone phosphate

Proteins
Phosphatidate cytidylyltransferase (Cds2, G3V8W2); Phosphatidylglycerophosphatase and protein-tyrosine phosphatase 1 (Ptpmt1, G3V7B6); CDP-diacylglycerol--glycerol-3-phosphate 3-phosphatidyltransferase (Pgs1, D4A5W8); Cardiolipin synthase (CMP-forming) (Crls1, Q5U2V5); Glycerol-3-phosphate dehydrogenase [NAD(+)] (Gpd1l, D3ZAP9); Glycerol-3-phosphate acyltransferase 2, mitochondrial (Gpat2, D3ZI76); 1-acylglycerol-3-phosphate O-acyltransferase 1

Metabolites
CDP-DG(22:5(4Z,7Z,10Z,13Z,16Z)/22:5(7Z,10Z,13Z,16Z,19Z)); CDP-DG(22:5(7Z,10Z,13Z,16Z,19Z)/16:0); CL(22:5(4Z,7Z,10Z,13Z,16Z)/22:5(7Z,10Z,13Z,16Z,19Z)/22:5(7Z,10Z,13Z,16Z,19Z)/16:0); Clupanodonoyl-CoA; Coenzyme A; Cytidine monophosphate; Cytidine triphosphate; Dihydroxyacetone phosphate; Glycerol 3-phosphate; Hydrogen Ion; LPA(22:5(4Z,7Z,10Z,13Z,16Z)/0:0); NAD; NADH; Osbondoyl-CoA; PA(22:5(4Z,7Z,10Z,13Z,16Z)/22:5(7Z,10Z,13Z,16Z,19Z)); PG(22:5(4Z,7Z,10Z,13Z,16Z)/22:5(7Z,10Z,13Z,16Z,19Z)); PGP(22:5(4Z,7Z,10Z,13Z,16Z)/22:5(7Z,10Z,13Z,16Z,19Z)); Phosphate; Pyrophosphate; Water

Description
Cardiolipin (CL) is an important component of the inner mitochondrial membrane where it constitutes about 20% of the total lipid composition. It is essential for the optimal function of numerous enzymes that are involved in mitochondrial energy metabolism (Wikipedia). Cardiolipin biosynthesis occurs mainly in the mitochondria, but there also exists an alternative synthesis route for CDP-diacylglycerol that takes place in the endoplasmic reticulum. This second route may supplement this pathway. All membrane-localized enzymes are coloured dark green in the image. First, dihydroxyacetone phosphate (or glycerone phosphate) from glycolysis is used by the cytosolic enzyme glycerol-3-phosphate dehydrogenase [NAD(+)] to synthesize sn-glycerol 3-phosphate. Second, the mitochondrial outer membrane enzyme glycerol-3-phosphate acyltransferase esterifies an acyl-group to the sn-1 position of sn-glycerol 3-phosphate to form 1-acyl-sn-glycerol 3-phosphate (lysophosphatidic acid or LPA). Third, the enzyme 1-acyl-sn-glycerol-3-phosphate acyltransferase converts LPA into phosphatidic acid (PA or 1,2-diacyl-sn-glycerol 3-phosphate) by esterifying an acyl-group to the sn-2 position of the glycerol backbone. PA is then transferred to the inner mitochondrial membrane to continue cardiolipin synthesis. Fourth, magnesium-dependent phosphatidate cytidylyltransferase catalyzes the conversion of PA into CDP-diacylglycerol. Fifth, CDP-diacylglycerol--glycerol-3-phosphate 3-phosphatidyltransferase synthesizes phosphatidylglycerophosphate (PGP). Sixth, phosphatidylglycerophosphatase and protein-tyrosine phosphatase dephosphorylates PGP to form phosphatidylglycerol (PG). Last, cardiolipin synthase catalyzes the synthesis of cardiolipin by transferring a phosphatidyl group from a second CDP-diacylglycerol to PG. It requires a divalent metal cation cofactor.